Aminobenzoate degradation in Actinobacillus pleuropneumoniae serovar 6 str Femo
Subsystem of AGORA2 Actinobacillus pleuropneumoniae serovar 6 str Femo, a genome-scale metabolic model of Actinobacillus pleuropneumoniae serovar 6 str Femo, version 2.01. It holds 3 reactions and 4 genes.

1. 4 hydroxybenzoate carboxy lyase phenol forming
   4-hydroxybenzoate + H+ ⇌ CO2 + Phenol  (cytosol)
   Genes: APP6_RS07275
   MetaNetX MNXR7063

2. 4-Nitrophenyl phosphate phosphohydrolase, EC 3.1.3.1, 3.1.3.2, 3.1.3.41
   4-nitrophenyl phosphate(2-) + H2O → H+ + phosphate + 4-Hydroxynitrobenzene, p-Nitrophenol  (cytosol)
   Genes: WP_005607636.1 or APP6_RS10400
   MetaNetX MNXR6332

3. ATP:anthranilate N-adenylyltransferase
   anthranilate + ATP ⇌ N-Adenylylanthranilate + Diphosphate  (cytosol)
   Genes: APP6_RS10795